One subsystem of 45979.5 (emmamglass/ProbioticsAndWomensHealth), a genome-scale metabolic model of Nocardia pseudobrasiliensis: 6 reactions and 7 genes.
The model file names no subsystems; reactions are grouped by the subsystem or pathway that their identifiers have in BiGG, VMH, KEGG or MetaCyc, so a group may be only a fragment of its pathway.
The model names genes by KEGG entries, such as nbr:O3I_005245. These are probably homologs, not this organism's own genes.

- (+)-7-Isojasmonic acid CoA + Acetyl-CoA <=> 3-Oxo-OPC4-CoA + CoA in the cytosol. rxn07689 (EC 2.3.1.16), encoded by nbr:O3I_005245 or ntp:CRH09_38785 or noz:DMB37_11495 or ntp:CRH09_32550.
- OPC6-CoA + Acetyl-CoA <=> 3-Oxo-OPC8-CoA + CoA in the cytosol. rxn07681 (EC 2.3.1.16), encoded by nbr:O3I_005245 or ntp:CRH09_38785 or noz:DMB37_11495 or ntp:CRH09_32550.
- OPC4-CoA + Acetyl-CoA <=> 3-Oxo-OPC6-CoA + CoA in the cytosol. rxn07685 (EC 2.3.1.16), encoded by nbr:O3I_005245 or ntp:CRH09_38785 or noz:DMB37_11495 or ntp:CRH09_32550.
- FAD + OPC4-CoA <=> trans-2-Enoyl-OPC4-CoA + FADH2 in the cytosol. rxn07686 (EC 1.3.3.6), encoded by ntp:CRH09_16510 or nbr:O3I_022680 or cdo:CDOO_09020.
- OPC8-CoA + FAD <=> trans-2-Enoyl-OPC8-CoA + FADH2 in the cytosol. rxn07678 (EC 1.3.3.6), encoded by ntp:CRH09_16510 or nbr:O3I_022680 or cdo:CDOO_09020.
- FAD + OPC6-CoA <=> trans-2-Enoyl-OPC6-CoA + FADH2 in the cytosol. rxn07682 (EC 1.3.3.6), encoded by ntp:CRH09_16510 or nbr:O3I_022680 or cdo:CDOO_09020.

Genes: nbr:O3I_005245, ntp:CRH09_38785, noz:DMB37_11495, ntp:CRH09_32550, ntp:CRH09_16510, nbr:O3I_022680, cdo:CDOO_09020

Subsystem: alpha-Linolenic acid metabolism